Path2Models BMID000000142559: beta-Alanine metabolism
Organism: Clostridium acidurici (strain ATCC 7906 / DSM 604 / KCTC 5404 / 9a)
3 reactions and 4 genes.
The model assigns no subsystems; reactions are grouped by the KEGG pathway of their KEGG reaction, so a group may be only a fragment of its pathway. Arrows are two-way because the pipeline did not curate directions.

1. S-adenosylmethioninamine:spermidine 3-aminopropyltransferase (MNXR4895_i), EC 2.5.1.16, 2.5.1.22
   H(+) + 5'-S-methyl-5'-thioadenosine + spermine(4+) ⇌ spermidine(3+) + S-adenosylmethioninaminium  (intracellular)
   Genes: Curi_c01460 or Curi_c27610

2. (R)-Pantoate:beta-alanine ligase (AMP-forming) (MNXR4088_i), EC 6.3.2.1
   H(+) + diphosphate(3-) + AMP + (R)-pantothenate ⇌ beta-alanine zwitterion + ATP + (R)-pantoate  (intracellular)
   Genes: Curi_c25850

3. L-aspartate 1-carboxy-lyase (beta-alanine-forming) (MNXR855_i), EC 4.1.1.11, 4.1.1.15
   H(+) + L-aspartate(1-) ⇌ CO(2) + beta-alanine zwitterion  (intracellular)
   Genes: Curi_c25840

Genes: Curi_c01460, Curi_c27610, Curi_c25850, Curi_c25840